Pathway: Fatty acid metabolism - Streptomyces sp. S1D4-11
KEGG pathway stsd01212
Organism: Streptomyces sp. S1D4-11 (Prokaryotes > Bacteria > Actinomycetota > Streptomyces)
Projected from a reference pathway through KEGG orthologs, so not all of it need apply to this organism.
Class: Pathway map

## Fatty acid biosynthesis, elongation (module M00083, complete in this genome)
Step 1: Acetyl-[acyl-carrier protein] + Malonyl-[acyl-carrier protein] => Acetoacetyl-[acp]. Acetyl-[acyl-carrier protein] + Malonyl-[acyl-carrier protein] <=> Acetoacetyl-[acp] + CO2 + Acyl-carrier protein (R04355, EC 2.3.1.179). Catalysed by 3-oxoacyl-[acyl-carrier-protein] synthase II: fabF (HEP87_18635), HEP87_35135, fabF (HEP87_52340), HEP87_53030, HEP87_64030.
Step 2: Acetoacetyl-[acp] => (3R)-3-Hydroxybutanoyl-[acyl-carrier protein]. (3R)-3-Hydroxybutanoyl-[acyl-carrier protein] + NADP+ <=> Acetoacetyl-[acp] + NADPH + H+ (R04533, EC 1.1.1.100). Catalysed by 3-oxoacyl-[acyl-carrier protein] reductase: HEP87_05035, fabG (HEP87_11755), fabG (HEP87_14655), HEP87_14825, HEP87_24440, HEP87_29455, HEP87_37640, HEP87_50085, HEP87_52620, HEP87_53020, HEP87_53695, HEP87_53915.
Step 3: (3R)-3-Hydroxybutanoyl-[acyl-carrier protein] => But-2-enoyl-[acyl-carrier protein]. (3R)-3-Hydroxybutanoyl-[acyl-carrier protein] <=> But-2-enoyl-[acyl-carrier protein] + H2O (R04428, EC 4.2.1.59). Catalysed by 3-hydroxyacyl-[acyl-carrier-protein] dehydratase: HEP87_53025.
Step 4: But-2-enoyl-[acyl-carrier protein] => Butyryl-[acp]. Butyryl-[acp] + NAD+ <=> But-2-enoyl-[acyl-carrier protein] + NADH + H+ (R04429, EC 1.3.1.9). Catalysed by enoyl-[acyl-carrier protein] reductase / trans-2-enoyl-CoA reductase (NAD+): fabV (HEP87_00505).
Step 5: Butyryl-[acp] + Malonyl-[acyl-carrier protein] => 3-Oxohexanoyl-[acp]. Butyryl-[acp] + Malonyl-[acyl-carrier protein] <=> 3-Oxohexanoyl-[acp] + CO2 + Acyl-carrier protein (R04952, EC 2.3.1.179). Catalysed by 3-oxoacyl-[acyl-carrier-protein] synthase II: fabF, HEP87_35135, HEP87_53030, HEP87_64030.
Step 6: 3-Oxohexanoyl-[acp] => (3R)-3-Hydroxyhexanoyl-[acyl-carrier protein]. (3R)-3-Hydroxyhexanoyl-[acyl-carrier protein] + NADP+ <=> 3-Oxohexanoyl-[acp] + NADPH + H+ (R04953, EC 1.1.1.100). Catalysed by 3-oxoacyl-[acyl-carrier protein] reductase: HEP87_05035, fabG, HEP87_14825, HEP87_24440, HEP87_29455, HEP87_37640, HEP87_50085, HEP87_52620, HEP87_53020, HEP87_53695, HEP87_53915.
Step 7: (3R)-3-Hydroxyhexanoyl-[acyl-carrier protein] => trans-Hex-2-enoyl-[acp]. (3R)-3-Hydroxyhexanoyl-[acyl-carrier protein] <=> trans-Hex-2-enoyl-[acp] + H2O (R04954, EC 4.2.1.59). Catalysed by 3-hydroxyacyl-[acyl-carrier-protein] dehydratase: HEP87_53025.
Step 8: trans-Hex-2-enoyl-[acp] => Hexanoyl-[acp]. Hexanoyl-[acp] + NAD+ <=> trans-Hex-2-enoyl-[acp] + NADH + H+ (R04955, EC 1.3.1.9). Catalysed by enoyl-[acyl-carrier protein] reductase / trans-2-enoyl-CoA reductase (NAD+): fabV.
Step 9: Hexanoyl-[acp] + Malonyl-[acyl-carrier protein] => 3-Oxooctanoyl-[acp]. Hexanoyl-[acp] + Malonyl-[acyl-carrier protein] <=> 3-Oxooctanoyl-[acp] + CO2 + Acyl-carrier protein (R04957, EC 2.3.1.179). Catalysed by 3-oxoacyl-[acyl-carrier-protein] synthase II: fabF, HEP87_35135, HEP87_53030, HEP87_64030.
Step 10: 3-Oxooctanoyl-[acp] => (3R)-3-Hydroxyoctanoyl-[acyl-carrier protein]. (3R)-3-Hydroxyoctanoyl-[acyl-carrier protein] + NADP+ <=> 3-Oxooctanoyl-[acp] + NADPH + H+ (R04536, EC 1.1.1.100). Catalysed by 3-oxoacyl-[acyl-carrier protein] reductase: HEP87_05035, fabG, HEP87_14825, HEP87_24440, HEP87_29455, HEP87_37640, HEP87_50085, HEP87_52620, HEP87_53020, HEP87_53695, HEP87_53915.
Step 11: (3R)-3-Hydroxyoctanoyl-[acyl-carrier protein] => trans-Oct-2-enoyl-[acp]. (3R)-3-Hydroxyoctanoyl-[acyl-carrier protein] <=> trans-Oct-2-enoyl-[acp] + H2O (R04537, EC 4.2.1.59). Catalysed by 3-hydroxyacyl-[acyl-carrier-protein] dehydratase: HEP87_53025.
Step 12: trans-Oct-2-enoyl-[acp] => Octanoyl-[acp]. Octanoyl-[acp] + NAD+ <=> trans-Oct-2-enoyl-[acp] + NADH + H+ (R04958, EC 1.3.1.9). Catalysed by enoyl-[acyl-carrier protein] reductase / trans-2-enoyl-CoA reductase (NAD+): fabV.
Step 13: Octanoyl-[acp] + Malonyl-[acyl-carrier protein] => 3-Oxodecanoyl-[acp]. Octanoyl-[acp] + Malonyl-[acyl-carrier protein] <=> 3-Oxodecanoyl-[acp] + CO2 + Acyl-carrier protein (R04960, EC 2.3.1.179). Catalysed by 3-oxoacyl-[acyl-carrier-protein] synthase II: fabF, HEP87_35135, HEP87_53030, HEP87_64030.
Step 14: 3-Oxodecanoyl-[acp] => (3R)-3-Hydroxydecanoyl-[acyl-carrier protein]. (3R)-3-Hydroxydecanoyl-[acyl-carrier protein] + NADP+ <=> 3-Oxodecanoyl-[acp] + NADPH (R04534, EC 1.1.1.100). Catalysed by 3-oxoacyl-[acyl-carrier protein] reductase: HEP87_05035, fabG, HEP87_14825, HEP87_24440, HEP87_29455, HEP87_37640, HEP87_50085, HEP87_52620, HEP87_53020, HEP87_53695, HEP87_53915.
Step 15: (3R)-3-Hydroxydecanoyl-[acyl-carrier protein] => trans-Dec-2-enoyl-[acp]. (3R)-3-Hydroxydecanoyl-[acyl-carrier protein] <=> trans-Dec-2-enoyl-[acp] + H2O (R04535, EC 4.2.1.59). Catalysed by 3-hydroxyacyl-[acyl-carrier-protein] dehydratase: HEP87_53025.
Step 16: trans-Dec-2-enoyl-[acp] => Decanoyl-[acp]. Decanoyl-[acp] + NAD+ <=> trans-Dec-2-enoyl-[acp] + NADH + H+ (R04961, EC 1.3.1.9). Catalysed by enoyl-[acyl-carrier protein] reductase / trans-2-enoyl-CoA reductase (NAD+): fabV.
Step 17: Decanoyl-[acp] + Malonyl-[acyl-carrier protein] => 3-Oxododecanoyl-[acp]. Decanoyl-[acp] + Malonyl-[acyl-carrier protein] <=> 3-Oxododecanoyl-[acp] + CO2 + Acyl-carrier protein (R04963, EC 2.3.1.179). Catalysed by 3-oxoacyl-[acyl-carrier-protein] synthase II: fabF, HEP87_35135, HEP87_53030, HEP87_64030.
Step 18: 3-Oxododecanoyl-[acp] => (3R)-3-Hydroxydodecanoyl-[acyl-carrier protein]. (3R)-3-Hydroxydodecanoyl-[acyl-carrier protein] + NADP+ <=> 3-Oxododecanoyl-[acp] + NADPH + H+ (R04964, EC 1.1.1.100). Catalysed by 3-oxoacyl-[acyl-carrier protein] reductase: HEP87_05035, fabG, HEP87_14825, HEP87_24440, HEP87_29455, HEP87_37640, HEP87_50085, HEP87_52620, HEP87_53020, HEP87_53695, HEP87_53915.
Step 19: (3R)-3-Hydroxydodecanoyl-[acyl-carrier protein] => trans-Dodec-2-enoyl-[acp]. (3R)-3-Hydroxydodecanoyl-[acyl-carrier protein] <=> trans-Dodec-2-enoyl-[acp] + H2O (R04965, EC 4.2.1.59). Catalysed by 3-hydroxyacyl-[acyl-carrier-protein] dehydratase: HEP87_53025.
Step 20: trans-Dodec-2-enoyl-[acp] => Dodecanoyl-[acyl-carrier protein]. Dodecanoyl-[acyl-carrier protein] + NAD+ <=> trans-Dodec-2-enoyl-[acp] + NADH + H+ (R04724, EC 1.3.1.9). Catalysed by enoyl-[acyl-carrier protein] reductase / trans-2-enoyl-CoA reductase (NAD+): fabV.
Step 21: Dodecanoyl-[acyl-carrier protein] + Malonyl-[acyl-carrier protein] => 3-Oxotetradecanoyl-[acp]. Dodecanoyl-[acyl-carrier protein] + Malonyl-[acyl-carrier protein] <=> 3-Oxotetradecanoyl-[acp] + CO2 + Acyl-carrier protein (R04726, EC 2.3.1.179). Catalysed by 3-oxoacyl-[acyl-carrier-protein] synthase II: fabF, HEP87_35135, HEP87_53030, HEP87_64030.
Step 22: 3-Oxotetradecanoyl-[acp] => (3R)-3-Hydroxytetradecanoyl-[acyl-carrier protein]. (3R)-3-Hydroxytetradecanoyl-[acyl-carrier protein] + NADP+ <=> 3-Oxotetradecanoyl-[acp] + NADPH + H+ (R04566, EC 1.1.1.100). Catalysed by 3-oxoacyl-[acyl-carrier protein] reductase: HEP87_05035, fabG, HEP87_14825, HEP87_24440, HEP87_29455, HEP87_37640, HEP87_50085, HEP87_52620, HEP87_53020, HEP87_53695, HEP87_53915.
Step 23: (3R)-3-Hydroxytetradecanoyl-[acyl-carrier protein] => trans-Tetradec-2-enoyl-[acp]. (3R)-3-Hydroxytetradecanoyl-[acyl-carrier protein] <=> trans-Tetradec-2-enoyl-[acp] + H2O (R04568, EC 4.2.1.59). Catalysed by 3-hydroxyacyl-[acyl-carrier-protein] dehydratase: HEP87_53025.
Step 24: trans-Tetradec-2-enoyl-[acp] => Tetradecanoyl-[acp]. Tetradecanoyl-[acp] + NAD+ <=> trans-Tetradec-2-enoyl-[acp] + NADH + H+ (R04966, EC 1.3.1.9). Catalysed by enoyl-[acyl-carrier protein] reductase / trans-2-enoyl-CoA reductase (NAD+): fabV.
Step 25: Tetradecanoyl-[acp] + Malonyl-[acyl-carrier protein] => 3-Oxohexadecanoyl-[acp]. Tetradecanoyl-[acp] + Malonyl-[acyl-carrier protein] <=> 3-Oxohexadecanoyl-[acp] + CO2 + Acyl-carrier protein (R04968, EC 2.3.1.179). Catalysed by 3-oxoacyl-[acyl-carrier-protein] synthase II: fabF, HEP87_35135, HEP87_53030, HEP87_64030.
Step 26: 3-Oxohexadecanoyl-[acp] => (3R)-3-Hydroxypalmitoyl-[acyl-carrier protein]. (3R)-3-Hydroxypalmitoyl-[acyl-carrier protein] + NADP+ <=> 3-Oxohexadecanoyl-[acp] + NADPH + H+ (R04543, EC 1.1.1.100). Catalysed by 3-oxoacyl-[acyl-carrier protein] reductase: HEP87_05035, fabG, HEP87_14825, HEP87_24440, HEP87_29455, HEP87_37640, HEP87_50085, HEP87_52620, HEP87_53020, HEP87_53695, HEP87_53915.
Step 27: (3R)-3-Hydroxypalmitoyl-[acyl-carrier protein] => trans-Hexadec-2-enoyl-[acp]. (3R)-3-Hydroxypalmitoyl-[acyl-carrier protein] <=> trans-Hexadec-2-enoyl-[acp] + H2O (R04544, EC 4.2.1.59). Catalysed by 3-hydroxyacyl-[acyl-carrier-protein] dehydratase: HEP87_53025.
Step 28: trans-Hexadec-2-enoyl-[acp] => Hexadecanoyl-[acp]. Hexadecanoyl-[acp] + NAD+ <=> trans-Hexadec-2-enoyl-[acp] + NADH + H+ (R04969, EC 1.3.1.9). Catalysed by enoyl-[acyl-carrier protein] reductase / trans-2-enoyl-CoA reductase (NAD+): fabV.

## beta-Oxidation (module M00087, complete in this genome)
Step 1: Palmitoyl-CoA => trans-Hexadec-2-enoyl-CoA. Palmitoyl-CoA + FAD <=> trans-Hexadec-2-enoyl-CoA + FADH2 (R01279, EC 1.3.8.7, 1.3.8.8). Catalysed by acyl-CoA dehydrogenase: HEP87_05030, HEP87_05080, HEP87_05365, HEP87_13895, HEP87_38795, HEP87_54745; long-chain-acyl-CoA dehydrogenase: HEP87_21145, HEP87_44735.
Step 2: trans-Hexadec-2-enoyl-CoA <=> (S)-3-Hydroxyhexadecanoyl-CoA. (S)-3-Hydroxyhexadecanoyl-CoA <=> trans-Hexadec-2-enoyl-CoA + H2O (R04738, EC 4.2.1.17). Catalysed by enoyl-CoA hydratase: HEP87_35890; 3-hydroxyacyl-CoA dehydrogenase / enoyl-CoA hydratase / 3-hydroxybutyryl-CoA epimerase: HEP87_44745.
Step 3: (S)-3-Hydroxyhexadecanoyl-CoA <=> 3-Oxopalmitoyl-CoA. (S)-3-Hydroxyhexadecanoyl-CoA + NAD+ <=> 3-Oxopalmitoyl-CoA + NADH + H+ (R04737, EC 1.1.1.35). Catalysed by 3-hydroxyacyl-CoA dehydrogenase / enoyl-CoA hydratase / 3-hydroxybutyryl-CoA epimerase: HEP87_44745.
Step 4: 3-Oxopalmitoyl-CoA <=> Tetradecanoyl-CoA + Acetyl-CoA. Tetradecanoyl-CoA + Acetyl-CoA <=> CoA + 3-Oxopalmitoyl-CoA (R03991, EC 2.3.1.16). Catalysed by acetyl-CoA acyltransferase: HEP87_05075, HEP87_11650, HEP87_16085, HEP87_18020, HEP87_18185, HEP87_38950.
Step 5: Tetradecanoyl-CoA => trans-Tetradec-2-enoyl-CoA. Tetradecanoyl-CoA + FAD <=> trans-Tetradec-2-enoyl-CoA + FADH2 (R03990, EC 1.3.8.7, 1.3.8.8). Catalysed by acyl-CoA dehydrogenase: HEP87_05030, HEP87_05080, HEP87_05365, HEP87_13895, HEP87_38795, HEP87_54745; long-chain-acyl-CoA dehydrogenase: HEP87_21145, HEP87_44735.
Step 6: trans-Tetradec-2-enoyl-CoA <=> (S)-3-Hydroxytetradecanoyl-CoA. (S)-3-Hydroxytetradecanoyl-CoA <=> trans-Tetradec-2-enoyl-CoA + H2O (R04740, EC 4.2.1.17). Catalysed by enoyl-CoA hydratase: HEP87_35890; 3-hydroxyacyl-CoA dehydrogenase / enoyl-CoA hydratase / 3-hydroxybutyryl-CoA epimerase: HEP87_44745.
Step 7: (S)-3-Hydroxytetradecanoyl-CoA <=> 3-Oxotetradecanoyl-CoA. (S)-3-Hydroxytetradecanoyl-CoA + NAD+ <=> 3-Oxotetradecanoyl-CoA + NADH (R04739, EC 1.1.1.35). Catalysed by 3-hydroxyacyl-CoA dehydrogenase / enoyl-CoA hydratase / 3-hydroxybutyryl-CoA epimerase: HEP87_44745.
Step 8: 3-Oxotetradecanoyl-CoA <=> Lauroyl-CoA + Acetyl-CoA. Lauroyl-CoA + Acetyl-CoA <=> CoA + 3-Oxotetradecanoyl-CoA (R03858, EC 2.3.1.16). Catalysed by acetyl-CoA acyltransferase: HEP87_05075, HEP87_11650, HEP87_16085, HEP87_18020, HEP87_18185, HEP87_38950.
Step 9: Lauroyl-CoA => 2-trans-Dodecenoyl-CoA. Lauroyl-CoA + FAD <=> 2-trans-Dodecenoyl-CoA + FADH2 (R03857, EC 1.3.8.7, 1.3.8.8). Catalysed by acyl-CoA dehydrogenase: HEP87_05030, HEP87_05080, HEP87_05365, HEP87_13895, HEP87_38795, HEP87_54745; long-chain-acyl-CoA dehydrogenase: HEP87_21145, HEP87_44735.
Step 10: 2-trans-Dodecenoyl-CoA <=> (S)-3-Hydroxydodecanoyl-CoA. (S)-3-Hydroxydodecanoyl-CoA <=> 2-trans-Dodecenoyl-CoA + H2O (R04170, EC 4.2.1.17). Catalysed by enoyl-CoA hydratase: HEP87_35890; 3-hydroxyacyl-CoA dehydrogenase / enoyl-CoA hydratase / 3-hydroxybutyryl-CoA epimerase: HEP87_44745.
Step 11: (S)-3-Hydroxydodecanoyl-CoA <=> 3-Oxododecanoyl-CoA. (S)-3-Hydroxydodecanoyl-CoA + NAD+ <=> 3-Oxododecanoyl-CoA + NADH + H+ (R04741, EC 1.1.1.35). Catalysed by 3-hydroxyacyl-CoA dehydrogenase / enoyl-CoA hydratase / 3-hydroxybutyryl-CoA epimerase: HEP87_44745.
Step 12: 3-Oxododecanoyl-CoA <=> Decanoyl-CoA + Acetyl-CoA. Decanoyl-CoA + Acetyl-CoA <=> CoA + 3-Oxododecanoyl-CoA (R04742, EC 2.3.1.16). Catalysed by acetyl-CoA acyltransferase: HEP87_05075, HEP87_11650, HEP87_16085, HEP87_18020, HEP87_18185, HEP87_38950.
Step 13: Decanoyl-CoA => trans-Dec-2-enoyl-CoA. Decanoyl-CoA + FAD <=> trans-Dec-2-enoyl-CoA + FADH2 (R04754, EC 1.3.8.7, 1.3.8.8). Catalysed by acyl-CoA dehydrogenase: HEP87_05030, HEP87_05080, HEP87_05365, HEP87_13895, HEP87_38795, HEP87_54745; long-chain-acyl-CoA dehydrogenase: HEP87_21145, HEP87_44735.
Step 14: trans-Dec-2-enoyl-CoA <=> (S)-Hydroxydecanoyl-CoA. (S)-Hydroxydecanoyl-CoA <=> trans-Dec-2-enoyl-CoA + H2O (R04744, EC 4.2.1.17). Catalysed by enoyl-CoA hydratase: HEP87_35890; 3-hydroxyacyl-CoA dehydrogenase / enoyl-CoA hydratase / 3-hydroxybutyryl-CoA epimerase: HEP87_44745.
Step 15: (S)-Hydroxydecanoyl-CoA <=> 3-Oxodecanoyl-CoA. Reaction R04743. No gene is listed for this step.
Step 16: 3-Oxodecanoyl-CoA <=> Octanoyl-CoA + Acetyl-CoA. Octanoyl-CoA + Acetyl-CoA <=> CoA + 3-Oxodecanoyl-CoA (R03778, EC 2.3.1.16). Catalysed by acetyl-CoA acyltransferase: HEP87_05075, HEP87_11650, HEP87_16085, HEP87_18020, HEP87_18185, HEP87_38950.
Step 17: Octanoyl-CoA => trans-Oct-2-enoyl-CoA. Octanoyl-CoA + FAD <=> trans-Oct-2-enoyl-CoA + FADH2 (R03777, EC 1.3.8.7, 1.3.8.8). Catalysed by acyl-CoA dehydrogenase: HEP87_05030, HEP87_05080, HEP87_05365, HEP87_13895, HEP87_38795, HEP87_54745; long-chain-acyl-CoA dehydrogenase: HEP87_21145, HEP87_44735.
Step 18: trans-Oct-2-enoyl-CoA <=> (S)-3-Hydroxyoctanoyl-CoA. (S)-3-Hydroxyoctanoyl-CoA <=> trans-Oct-2-enoyl-CoA + H2O (R04746, EC 4.2.1.17). Catalysed by enoyl-CoA hydratase: HEP87_35890; 3-hydroxyacyl-CoA dehydrogenase / enoyl-CoA hydratase / 3-hydroxybutyryl-CoA epimerase: HEP87_44745.
Step 19: (S)-3-Hydroxyoctanoyl-CoA <=> 3-Oxooctanoyl-CoA. (S)-3-Hydroxyoctanoyl-CoA + NAD+ <=> 3-Oxooctanoyl-CoA + NADH + H+ (R04745, EC 1.1.1.35). Catalysed by 3-hydroxyacyl-CoA dehydrogenase / enoyl-CoA hydratase / 3-hydroxybutyryl-CoA epimerase: HEP87_44745.
Step 20: 3-Oxooctanoyl-CoA <=> Hexanoyl-CoA + Acetyl-CoA. Hexanoyl-CoA + Acetyl-CoA <=> CoA + 3-Oxooctanoyl-CoA (R04747, EC 2.3.1.16). Catalysed by acetyl-CoA acyltransferase: HEP87_05075, HEP87_11650, HEP87_16085, HEP87_18020, HEP87_18185, HEP87_38950.
Step 21: Hexanoyl-CoA => trans-Hex-2-enoyl-CoA. Hexanoyl-CoA + FAD <=> trans-Hex-2-enoyl-CoA + FADH2 (R04751, EC 1.3.8.7, 1.3.8.8). Catalysed by acyl-CoA dehydrogenase: HEP87_05030, HEP87_05080, HEP87_05365, HEP87_13895, HEP87_38795, HEP87_54745; long-chain-acyl-CoA dehydrogenase: HEP87_21145, HEP87_44735.
Step 22: trans-Hex-2-enoyl-CoA <=> (S)-Hydroxyhexanoyl-CoA. (S)-Hydroxyhexanoyl-CoA <=> trans-Hex-2-enoyl-CoA + H2O (R04749, EC 4.2.1.17). Catalysed by enoyl-CoA hydratase: HEP87_35890; 3-hydroxyacyl-CoA dehydrogenase / enoyl-CoA hydratase / 3-hydroxybutyryl-CoA epimerase: HEP87_44745.
Step 23: (S)-Hydroxyhexanoyl-CoA <=> 3-Oxohexanoyl-CoA. (S)-Hydroxyhexanoyl-CoA + NAD+ <=> 3-Oxohexanoyl-CoA + NADH + H+ (R04748, EC 1.1.1.35). Catalysed by 3-hydroxyacyl-CoA dehydrogenase / enoyl-CoA hydratase / 3-hydroxybutyryl-CoA epimerase: HEP87_44745.
Step 24: 3-Oxohexanoyl-CoA <=> Butanoyl-CoA + Acetyl-CoA. Acetyl-CoA + Butanoyl-CoA <=> CoA + 3-Oxohexanoyl-CoA (R01177, EC 2.3.1.16, 2.3.1.9). Catalysed by acetyl-CoA C-acetyltransferase: HEP87_22995, HEP87_35565, HEP87_44740; acetyl-CoA acyltransferase: HEP87_05075, HEP87_11650, HEP87_16085, HEP87_18020, HEP87_18185, HEP87_38950.
Step 25: Butanoyl-CoA <=> Crotonoyl-CoA. Butanoyl-CoA + FAD <=> FADH2 + Crotonoyl-CoA (R01175, EC 1.3.8.7). Catalysed by acyl-CoA dehydrogenase: HEP87_05030, HEP87_05080, HEP87_05365, HEP87_13895, HEP87_38795, HEP87_54745.
Step 26: Crotonoyl-CoA <=> (S)-3-Hydroxybutanoyl-CoA. (S)-3-Hydroxybutanoyl-CoA <=> Crotonoyl-CoA + H2O (R03026, EC 4.2.1.17). Catalysed by enoyl-CoA hydratase: HEP87_35890; 3-hydroxyacyl-CoA dehydrogenase / enoyl-CoA hydratase / 3-hydroxybutyryl-CoA epimerase: HEP87_44745.
Step 27: (S)-3-Hydroxybutanoyl-CoA <=> Acetoacetyl-CoA. (S)-3-Hydroxybutanoyl-CoA + NAD+ <=> Acetoacetyl-CoA + NADH + H+ (R01975, EC 1.1.1.35). Catalysed by 3-hydroxyacyl-CoA dehydrogenase / enoyl-CoA hydratase / 3-hydroxybutyryl-CoA epimerase: HEP87_44745.
Step 28: Acetoacetyl-CoA <=> Acetyl-CoA. 2 Acetyl-CoA <=> CoA + Acetoacetyl-CoA (R00238, EC 2.3.1.16, 2.3.1.9). Catalysed by acetyl-CoA C-acetyltransferase: HEP87_22995, HEP87_35565, HEP87_44740; acetyl-CoA acyltransferase: HEP87_05075, HEP87_11650, HEP87_16085, HEP87_18020, HEP87_18185, HEP87_38950.

## Fatty acid biosynthesis, initiation (module M00082, partly present)
Step 1: Acetyl-CoA => Malonyl-CoA. ATP + Acetyl-CoA + HCO3- <=> ADP + Orthophosphate + Malonyl-CoA (R00742, EC 6.4.1.2). Catalysed by acetyl-CoA/propionyl-CoA/long-chain acyl-CoA carboxylase, biotin carboxylase, biotin carboxyl carrier protein: HEP87_27700, HEP87_33080.
Step 2: Malonyl-CoA => Malonyl-[acyl-carrier protein]. Malonyl-CoA + Acyl-carrier protein <=> CoA + Malonyl-[acyl-carrier protein] (R01626, EC 2.3.1.39). Catalysed by [acyl-carrier-protein] S-malonyltransferase: HEP87_18620.
Step 3: From the substrate of step 1: Acetyl-CoA => Acetyl-[acyl-carrier protein]. Reaction R01624. No gene is listed for this step.
Step 4: Acetyl-[acyl-carrier protein] + Malonyl-[acyl-carrier protein] => Acetoacetyl-[acp]. Reaction R04355 (fabF, HEP87_35135, HEP87_53030, HEP87_64030), as in step 1 of module M00083.
- Alternative to steps 3-4: Acetyl-CoA + Malonyl-[acyl-carrier protein] => Acetoacetyl-[acp]. Acetyl-CoA + Malonyl-[acyl-carrier protein] <=> Acetoacetyl-[acp] + CoA + CO2 (R10707, EC 2.3.1.180). Catalysed by 3-oxoacyl-[acyl-carrier-protein] synthase III: HEP87_02235, HEP87_18625, HEP87_43645, HEP87_53050, HEP87_53900.

## Further reactions
- Hexadecanoic acid => Palmitoyl-CoA. ATP + Hexadecanoic acid + CoA <=> AMP + Palmitoyl-CoA + Diphosphate (R01280, EC 6.2.1.3). Catalysed by long-chain-fatty-acid---CoA ligase: HEP87_02580, HEP87_07175, HEP87_16725, HEP87_19635, HEP87_30910, HEP87_42840.
- Hexadecanoyl-[acp] => 3-Oxostearoyl-[acp]. Hexadecanoyl-[acp] + Malonyl-[acyl-carrier protein] <=> 3-Oxostearoyl-[acp] + Acyl-carrier protein + CO2 (R07762, EC 2.3.1.179). Catalysed by 3-oxoacyl-[acyl-carrier-protein] synthase II: fabF, HEP87_35135, HEP87_53030, HEP87_64030.
- 3-Oxostearoyl-[acp] => (3R)-3-Hydroxyoctadecanoyl-[acyl-carrier protein]. 3-Oxostearoyl-[acp] + NADPH + H+ <=> (3R)-3-Hydroxyoctadecanoyl-[acyl-carrier protein] + NADP+ (R07763, EC 1.1.1.100). Catalysed by 3-oxoacyl-[acyl-carrier protein] reductase: HEP87_05035, fabG, HEP87_14825, HEP87_24440, HEP87_29455, HEP87_37640, HEP87_50085, HEP87_52620, HEP87_53020, HEP87_53695, HEP87_53915.
- (3R)-3-Hydroxyoctadecanoyl-[acyl-carrier protein] => (2E)-Octadecenoyl-[acp]. (3R)-3-Hydroxyoctadecanoyl-[acyl-carrier protein] <=> (2E)-Octadecenoyl-[acp] + H2O (R07764, EC 2.3.1.-, 4.2.1.-). Catalysed by 3-hydroxyacyl-[acyl-carrier-protein] dehydratase: HEP87_53025.
- Links Octadecanoyl-[acyl-carrier protein] and Oleoyl-[acyl-carrier protein]. Octadecanoyl-[acyl-carrier protein] + 2 Reduced ferredoxin + Oxygen + 2 H+ <=> Oleoyl-[acyl-carrier protein] + 2 Oxidized ferredoxin + 2 H2O (R03370, EC 1.14.19.2). Catalysed by acyl-[acyl-carrier protein] desaturase: HEP87_44670.
- Links Stearoyl-CoA and Oleoyl-CoA. Stearoyl-CoA + 2 Ferrocytochrome b5 + Oxygen + 2 H+ <=> Oleoyl-CoA + 2 Ferricytochrome b5 + 2 H2O (R02222, EC 1.14.19.1). Catalysed by stearoyl-CoA desaturase (Delta-9 desaturase): HEP87_23295, HEP87_43425.
- Links Stearoyl-CoA and Oleoyl-CoA. Stearoyl-CoA + NADPH + H+ + Oxygen <=> Oleoyl-CoA + NADP+ + 2 H2O (R12048, EC 1.14.19.-). Catalysed by NADPH-dependent stearoyl-CoA 9-desaturase: HEP87_01665; stearoyl-CoA 9-desaturase NADPH oxidoreductase: HEP87_01660.

## Modules complete in this genome
- beta-Oxidation, acyl-CoA synthesis (M00086)
- Fatty acid biosynthesis, elongation (M00083)
- beta-Oxidation (M00087)
